One subsystem of AGORA2 Campylobacter coli 317 04, a genome-scale metabolic model of Campylobacter coli 317 04, version 2.01: 21 reactions and 22 genes.

1. alcohol dehydrogenase (ethanol), EC 1.1.1.1, 1.1.1.71
   Ethanol + NAD+ <-> Acetaldehyde + H+ + NADH  (cytosol)
   Genes: (CCO71_RS06330 or WP_002825831.1) or (WP_002825831.1 or CCO71_RS06330)
   Rhea 25293; KEGG R00754; MetaNetX MNXR95725

2. Aldehyde Dehydrogenase (Acetaldehyde, NAD), EC 1.2.1.3, 1.2.1.5
   Acetaldehyde + H2O + NAD+ -> Acetate + 2 H+ + NADH  (cytosol)
   Genes: WP_002825109.1
   Rhea 25297; KEGG R00710; MetaNetX MNXR95749

3. Acetyl Coenzyme A Synthetase, EC 6.2.1.1
   Acetate + ATP + CoA -> Acetyl-CoA + AMP + Diphosphate  (cytosol)
   Genes: CCO71_RS06265 or WP_002825939.1 or CCO71_RS07795
   Rhea 23179; KEGG R00235; MetaNetX MNXR95413

4. Enolase, EC 4.2.1.11
   D-Glycerate 2-phosphate <-> H2O + Phosphoenolpyruvate  (cytosol)
   Genes: 887300.3.913_3.peg
   Rhea 10167; KEGG R00658; MetaNetX MNXR97932

5. Pyruvate Kinase, EC 2.7.1.40
   ADP + H+ + Phosphoenolpyruvate -> ATP + Pyruvate  (cytosol)
   Genes: 887300.3.125_36.peg
   Rhea 18160; KEGG R00200; MetaNetX MNXR103371

6. L-Lactate Dehydrogenase, EC 1.1.1.27
   L-lactate + NAD+ <-> H+ + NADH + Pyruvate  (cytosol)
   Genes: CCO71_RS03355 or CCO71_RS03355
   Rhea 23447; KEGG R00703; MetaNetX MNXR101040

7. phosphoenolpyruvate synthase, EC 2.7.9.2
   ATP + H2O + Pyruvate -> AMP + 2 H+ + Phosphoenolpyruvate + phosphate  (cytosol)
   Genes: CCO71_RS05735
   MetaNetX MNXR4414

8. Fructose-Bisphosphate Aldolase, EC 4.1.2.13
   D-Fructose 1,6-bisphosphate <-> Dihydroxyacetone phosphate + Glyceraldehyde 3-phosphate  (cytosol)
   Genes: 887300.3.527_5.peg
   Rhea 14732; KEGG R01068; MetaNetX MNXR99459

9. Triose-Phosphate Isomerase, EC 5.3.1.1
   Dihydroxyacetone phosphate <-> Glyceraldehyde 3-phosphate  (cytosol)
   Genes: 887300.3.1146_45.peg
   KEGG R01015; MetaNetX MNXR104918

10. Glyceraldehyde-3-Phosphate Dehydrogenase, EC 1.2.1.12, 1.2.1.59
   Glyceraldehyde 3-phosphate + NAD+ + phosphate <-> 3-Phospho-D-glyceroyl phosphate + H+ + NADH  (cytosol)
   Genes: 887300.3.1148_11.peg
   Rhea 10303; KEGG R01061; MetaNetX MNXR100040

11. Diphosphoglyceromutase, EC 5.4.2.4
   3-Phospho-D-glyceroyl phosphate <-> 2,3-bisphosphonato-D-glycerate(5-) + H+  (cytosol)
   Genes: CCO71_RS05680
   MetaNetX MNXR97765

12. D-Glyceraldehyde-3-phosphate:NADP+ oxidoreductase(phosphorylating), EC 1.2.1.13, 1.2.1.59
   Glyceraldehyde 3-phosphate + NADP+ + phosphate <-> 3-Phospho-D-glyceroyl phosphate + H+ + NADPH  (cytosol)
   Genes: 887300.3.449_12.peg
   MetaNetX MNXR50925

13. Phosphoglycerate Kinase, EC 2.7.2.3
   3-Phospho-D-glycerate + ATP <-> 3-Phospho-D-glyceroyl phosphate + ADP  (cytosol)
   Genes: 887300.3.1147_30.peg
   Rhea 14804; KEGG R01512; MetaNetX MNXR102538

14. Fructose-Bisphosphatase, EC 3.1.3.11
   D-Fructose 1,6-bisphosphate + H2O -> D-Fructose 6-phosphate + phosphate  (cytosol)
   Genes: 887300.3.955_8.peg
   MetaNetX MNXR99465

15. beta-D-Glucose 6-phosphate ketol-isomerase, EC 5.3.1.9
   beta-D-glucose 6-phosphate <-> D-Fructose 6-phosphate  (cytosol)
   Genes: WP_002825935.1 or CCO71_RS06255
   MetaNetX MNXR82946

16. Glucose-6-Phosphate Isomerase, EC 5.3.1.9
   D-Glucose 6-phosphate <-> D-Fructose 6-phosphate  (cytosol)
   Genes: 887300.3.1274_27.peg
   MetaNetX MNXR102535

17. Phosphofructokinase, EC 2.7.1.11
   ATP + D-Tagatose 6-phosphate -> ADP + H+ + D-Tagatose 1,6-biphosphate  (cytosol)
   Genes: WP_002797708.1
   MetaNetX MNXR4173

18. Phosphoglycerate Mutase, EC 5.4.2.1, 5.4.2.11, 5.4.2.12
   D-Glycerate 2-phosphate <-> 3-Phospho-D-glycerate  (cytosol)
   Genes: 887300.3.1683_34.peg
   Rhea 15904; KEGG R01518; MetaNetX MNXR102547

19. Phosphoglucomutase, EC 5.4.2.2, 5.4.2.5, 5.4.2.8
   D-Glucose 1-phosphate <-> D-Glucose 6-phosphate  (cytosol)
   Genes: CCO71_RS05680
   KEGG R08639; MetaNetX MNXR102548

20. alpha-D-Glucose 6-phosphate ketol-isomerase, EC 5.3.1.9
   D-Glucose 6-phosphate <-> beta-D-glucose 6-phosphate  (cytosol)
   Genes: CCO71_RS06255 or WP_002825935.1
   MetaNetX MNXR69084

21. D-Glyceraldehyde:NAD+ Oxidoreductase Ec:1.2.1.3
   D-Glyceraldehyde + H2O + NAD+ <-> D-glycerate + 2 H+ + NADH  (cytosol)
   Genes: WP_002825109.1
   MetaNetX MNXR2740

Subsystem: Glycolysis/gluconeogenesis